Cardiolipin Biosynthesis CL(i-12:0/i-14:0/17:0/25:0) (SMP0500866)

Organism: Mus musculus
Category: Metabolite Pathway / Metabolic

Description
Cardiolipin (CL) is an important component of the inner mitochondrial membrane where it constitutes about 20% of the total lipid composition. It is essential for the optimal function of numerous enzymes that are involved in mitochondrial energy metabolism (Wikipedia). Cardiolipin biosynthesis occurs mainly in the mitochondria, but there also exists an alternative synthesis route for CDP-diacylglycerol that takes place in the endoplasmic reticulum. This second route may supplement this pathway. All membrane-localized enzymes are coloured dark green in the image. First, dihydroxyacetone phosphate (or glycerone phosphate) from glycolysis is used by the cytosolic enzyme glycerol-3-phosphate dehydrogenase [NAD(+)] to synthesize sn-glycerol 3-phosphate. Second, the mitochondrial outer membrane enzyme glycerol-3-phosphate acyltransferase esterifies an acyl-group to the sn-1 position of sn-glycerol 3-phosphate to form 1-acyl-sn-glycerol 3-phosphate (lysophosphatidic acid or LPA). Third, the enzyme 1-acyl-sn-glycerol-3-phosphate acyltransferase converts LPA into phosphatidic acid (PA or 1,2-diacyl-sn-glycerol 3-phosphate) by esterifying an acyl-group to the sn-2 position of the glycerol backbone. PA is then transferred to the inner mitochondrial membrane to continue cardiolipin synthesis. Fourth, magnesium-dependent phosphatidate cytidylyltransferase catalyzes the conversion of PA into CDP-diacylglycerol. Fifth, CDP-diacylglycerol--glycerol-3-phosphate 3-phosphatidyltransferase synthesizes phosphatidylglycerophosphate (PGP). Sixth, phosphatidylglycerophosphatase and protein-tyrosine phosphatase dephosphorylates PGP to form phosphatidylglycerol (PG). Last, cardiolipin synthase catalyzes the synthesis of cardiolipin by transferring a phosphatidyl group from a second CDP-diacylglycerol to PG. It requires a divalent metal cation cofactor.

Reactions among these elements
1. Dihydroxyacetone phosphate + NADH => Glycerol 3-phosphate + NAD; catalyst: Glycerol-3-phosphate dehydrogenase [NAD(+)], cytoplasmic (Gpd1)
2. Isododecanoyl-CoA + Glycerol 3-phosphate => Coenzyme A + LysoPA(i-12:0/0:0); catalyst: Glycerol-3-phosphate acyltransferase
3. LysoPA(i-12:0/0:0) + Isotetradecanoyl-CoA => PA(i-12:0/i-14:0) + Coenzyme A; catalyst: 1-Acyl-sn-glycerol-3-phosphate acyltransferase epsilon
4. Cytidine triphosphate + PA(i-12:0/i-14:0) => Pyrophosphate + CDP-DG(i-12:0/i-14:0); catalyst: Phosphatidate cytidylyltransferase 2
5. CDP-DG(i-12:0/i-14:0) + Glycerol 3-phosphate => PGP(i-12:0/i-14:0) + Cytidine monophosphate; catalyst: CDP-diacylglycerol--glycerol-3-phosphate 3-phosphatidyltransferase, mitochondrial

Proteins
Glycerol-3-phosphate dehydrogenase [NAD(+)], cytoplasmic (Gpd1, P13707); Glycerol-3-phosphate dehydrogenase [NAD(+)], cytoplasmic (Gpd1, Q5DTS5); 1-Acyl-sn-glycerol-3-phosphate acyltransferase epsilon (Agpat5, Q9D1E8); 1-acyl-sn-glycerol-3-phosphate acyltransferase epsilon (Agpat5, Q8CGN6); Phosphatidate cytidylyltransferase 2 (Cds2, Q99L43); Phosphatidate cytidylyltransferase 2 (Cds2, Q6NSU1); CDP-diacylglycerol--glycerol-3-phosphate 3-phosphatidyltransferase, mitochondrial (Pgs1, Q8BHF7); CDP-diacylglycerol--glycerol-3-phosphate 3-phosphatidyltransferase, mitochondrial (Pgs1, Q8R4R7); Phosphatidylglycerophosphatase and protein-tyrosine phosphatase 1 (Ptpmt1, Q66GT5); Phosphatidylglycerophosphatase and protein-tyrosine phosphatase 1 (Ptpmt1, Q9D622); Glycerol-3-phosphate acyltransferase; Cardiolipin synthase

Genes in the diagram
Gpam, Crls1

Metabolites
CDP-DG(i-12:0/i-14:0); Coenzyme A; Cytidine monophosphate; Cytidine triphosphate; Dihydroxyacetone phosphate; Glycerol 3-phosphate; Hydrogen Ion; Isododecanoyl-CoA; Isotetradecanoyl-CoA; LysoPA(i-12:0/0:0); NAD; NADH; PA(i-12:0/i-14:0); PG(16:0/16:0); PGP(i-12:0/i-14:0); Phosphate; Pyrophosphate; Water

References
PMID 3027100, PMID 3755721, PMID 3015943, PMID 1721057, PMID 16682971, PMID 16141072